The Consensus Genome-Scale Metabolic Model of Yeast (hongzhonglu/digital_cell_course): Terpenoid backbone biosynthesis
Organism: Saccharomyces cerevisiae S288C
13 reactions and 9 genes.

- acetoacetyl-CoA + acetyl-CoA + H2O -> 3-hydroxy-3-methylglutaryl-CoA + CoA + H+ in the cytoplasm. hydroxymethylglutaryl CoA synthase (EC 2.3.3.10), encoded by ERG13. alternative MetaNetX ID MNXR100660 (PR #220)
- 3-hydroxy-3-methylglutaryl-CoA + 2 H+ + 2 NADPH -> (R)-mevalonate + CoA + 2 NADP(+) in the cytoplasm. hydroxymethylglutaryl CoA reductase (EC 1.1.1.34), encoded by HMG2 or HMG1. alternative MetaNetX ID MNXR100659 (PR #220)
- (R)-mevalonate + ATP -> (R)-5-phosphomevalonic acid + ADP + H+ in the cytoplasm. mevalonate kinase (atp) (EC 2.7.1.36), encoded by ERG12.
- (R)-5-phosphomevalonic acid + ATP -> (R)-5-diphosphomevalonic acid + ADP in the cytoplasm. phosphomevalonate kinase (EC 2.7.4.2), encoded by ERG8.
- (R)-5-diphosphomevalonic acid + ATP -> ADP + CO2 + isopentenyl diphosphate + phosphate in the cytoplasm. mevalonate pyrophoshate decarboxylase (EC 4.1.1.33), encoded by MVD1.
- isopentenyl diphosphate + prenyl diphosphate(3-) -> diphosphate + geranyl diphosphate in the cytoplasm. dimethylallyltranstransferase (EC 2.5.1.1, 2.5.1.10), encoded by ERG20.
- geranyl diphosphate + isopentenyl diphosphate -> farnesyl diphosphate + diphosphate in the cytoplasm. geranyltranstransferase (EC 2.5.1.1, 2.5.1.10), encoded by ERG20.
- isopentenyl diphosphate <-> prenyl diphosphate(3-) in the cytoplasm. isopentenyl-diphosphate D-isomerase (EC 5.3.3.2), encoded by IDI1.
- (R)-mevalonate + CTP -> (R)-5-phosphomevalonic acid + CDP + H+ in the cytoplasm. mevalonate kinase (ctp) (EC 2.7.1.36), encoded by ERG12.
- (R)-mevalonate + GTP -> (R)-5-phosphomevalonic acid + GDP + H+ in the cytoplasm. mevalonate kinase (gtp) (EC 2.7.1.36), encoded by ERG12.
- (R)-mevalonate + UTP -> (R)-5-phosphomevalonic acid + H+ + UDP in the cytoplasm. mevalonate kinase (UTP) (EC 2.7.1.36), encoded by ERG12.
- acetoacetyl-CoA + acetyl-CoA + H2O -> 3-hydroxy-3-methylglutaryl-CoA + CoA + H+ in the mitochondrion. hydroxymethylglutaryl CoA synthase (EC 2.3.3.10), encoded by ERG13.
- isopentenyl diphosphate + pentaprenyl diphosphate -> diphosphate + hexaprenyl diphosphate in the mitochondrion. trans-pentaprenyltranstransferase (EC 2.5.1.-), encoded by COQ1. PMID 2198286.